ethanol degradation I in an organism or community that the file does not name
Subsystem of filtered-Reactions.tbl (DriesClose/Validation-PaRMMoSaHN), a genome-scale metabolic model of an organism or community that the file does not name. It holds 17 reactions and 5 genes.

1. Ethanol:NAD+ oxidoreductase, EC 1.1.1.1
   NAD + Ethanol ⇌ H+ + NADH + Acetaldehyde  (cytosol)
   Genes: KMAKEL_11665
   KEGG R00754; MetaNetX MNXR95725

2. Glycerol:NAD+ oxidoreductase, EC 1.1.1.1
   NAD + Glycerol ⇌ H+ + NADH + D-Glyceraldehyde  (cytosol)
   Genes: KMAKEL_11665
   KEGG R01036; MetaNetX MNXR95709

3. Retinol:NAD+ oxidoreductase, EC 1.1.1.1
   NAD + Retinol ⇌ H+ + NADH + Retinal  (cytosol)
   Genes: KMAKEL_11665
   KEGG R02124; MetaNetX MNXR103439

4. Propane-1,3-diol:NAD+ 1-oxidoreductase, EC 1.1.1.1
   H+ + NADH + Propanal ⇌ NAD + Optal  (cytosol)
   Genes: KMAKEL_07150 or KMAKEL_11665 or KMAKEL_13690 or KMAKEL_18435 or KMAKEL_18440
   KEGG R02377; MetaNetX MNXR95727

5. Phenylethylalcohol:NAD+ oxidoreductase, EC 1.1.1.1
   NAD + 2-phenylethanol ⇌ H+ + NADH + alpha-Tolualdehyde  (cytosol)
   Genes: KMAKEL_11665
   KEGG R02611; MetaNetX MNXR95722

6. 4-Hydroxyphenylethanol:NAD+ oxidoreductase, EC 1.1.1.1
   NAD + Tyrosol ⇌ H+ + NADH + 4-Hydroxyphenylacetaldehyde  (cytosol)
   Genes: KMAKEL_11665
   KEGG R04304; MetaNetX MNXR108795

7. rxn03282, EC 1.1.1.1
   NAD + 5beta-Cholestane-3alpha,7alpha,26-triol ⇌ H+ + NADH + 3alpha,7alpha-Dihydroxy-5beta-cholestan-26-al  (cytosol)
   Genes: KMAKEL_11665
   KEGG R04805; MetaNetX MNXR109129

8. 3,4-Dihydroxyphenylethyleneglycol:NAD+ oxidoreductase, EC 1.1.1.1
   NAD + 3,4-Dihydroxyphenylethyleneglycol ⇌ H+ + NADH + 3,4-Dihydroxymandelaldehyde  (cytosol)
   Genes: KMAKEL_11665
   KEGG R04880; MetaNetX MNXR94833

9. 3-Methylbutanol:NAD(P) oxidoreductase, EC 1.1.1.1
   NAD + Isoamyl alcohol ⇌ H+ + NADH + 3-Methylbutanal  (cytosol)
   Genes: KMAKEL_11665
   MetaNetX MNXR95720

10. 1-hydroxymethylnaphthalene:NAD+ oxidoreductase, EC 1.1.1.1
   NAD + 1-Naphthalenemethanol ⇌ H+ + NADH + 1-Naphthaldehyde  (cytosol)
   Genes: KMAKEL_11665
   KEGG R06917; MetaNetX MNXR110642

11. (2-naphthyl)methanol:NAD+ oxidoreductase, EC 1.1.1.1
   NAD + (2-Naphthyl)methanol ⇌ H+ + NADH + 2-Naphthaldehyde  (cytosol)
   Genes: KMAKEL_11665
   KEGG R06927; MetaNetX MNXR110652

12. Trichloroethanol:NAD+ oxidoreductase, EC 1.1.1.1
   H+ + NADH + Chloral hydrate → H2O + NAD + Trichloroethanol  (cytosol)
   Genes: KMAKEL_11665
   KEGG R07105; MetaNetX MNXR110813

13. alcophosphamide:NAD+ oxidoreductase, EC 1.1.1.1
   H+ + NADH + Aldophosphamide ⇌ NAD + Alcophosphamide  (cytosol)
   Genes: KMAKEL_11665
   KEGG R08281; MetaNetX MNXR111836

14. 2-phenyl-1,3-propanediol monocarbamate:NAD+ oxidoreductase, EC 1.1.1.1
   NAD + 2-Phenyl-1,3-propanediol monocarbamate ⇌ H+ + NADH + 3-Carbamoyl-2-phenylpropionaldehyde  (cytosol)
   Genes: KMAKEL_11665
   KEGG R08306; MetaNetX MNXR111858

15. 4-hydroxy-5-phenyltetrahydro-1,3-oxazin-2-one:NAD+ oxidoreductase, EC 1.1.1.1
   NAD + 4-Hydroxy-5-phenyltetrahydro-1,3-oxazin-2-one ⇌ H+ + NADH + 5-Phenyl-1,3-oxazinane-2,4-dione  (cytosol)
   Genes: KMAKEL_11665
   KEGG R08310; MetaNetX MNXR111862

16. trans-3-Chloro-2-propene-1-ol:NAD+ oxidoreductase, EC 1.1.1.1
   NAD + trans-3-Chloro-2-propene-1-ol ⇌ H+ + NADH + 3-Chloroallyl aldehyde  (cytosol)
   Genes: KMAKEL_11665
   KEGG R05233; MetaNetX MNXR109409

17. cis-3-Chloro-2-propene-1-ol:NAD+ oxidoreductase, EC 1.1.1.1
   NAD + cis-3-Chloro-2-propene-1-ol ⇌ H+ + NADH + cis-3-Chloroallyl aldehyde  (cytosol)
   Genes: KMAKEL_11665
   KEGG R05234; MetaNetX MNXR109410